AGORA2 Bacillus cereus BAG2O 1: Peptide metabolism
Organism: Bacillus cereus BAG2O 1
19 reactions and 10 genes.

- alpha-Amino acid + Water + Nicotinamide adenine dinucleotide <=> 2-Oxocarboxylate + Nicotinamide adenine dinucleotide - reduced + Ammonium in the cytosol. alpha-amino acid:NAD+ oxidoreductase (deaminating), encoded by WP_000171355.1 or ICO_RS19960.
- L-alanyl-L-aspartate + Water <=> L-alanine + L-aspartate in the cytosol. Hydrolysis of L-alanyl-L-aspartate (EC 3.4.11.23), encoded by (ICO_RS25775 or ICO_RS00280 or ICO_RS07175 or WP_016082232.1) or ICO_RS23710 or (ICO_RS20130 or ICO_RS18425) or ICO_RS11420.
- L-alanyl-L-glutamine + Water <=> L-alanine + L-glutamine in the cytosol. Hydrolysis of L-alanyl-L-glutamine (EC 3.4.11.23), encoded by (WP_016082232.1 or ICO_RS00280 or ICO_RS25775 or ICO_RS07175) or ICO_RS23710 or (ICO_RS18425 or ICO_RS20130) or ICO_RS11420.
- L-alanyl-L-glutamate + Water <=> L-alanine + L-glutamate in the cytosol. Hydrolysis of L-alanyl-L-glutamate (EC 3.4.11.23), encoded by (WP_016082232.1 or ICO_RS07175 or ICO_RS25775 or ICO_RS00280) or ICO_RS23710 or (ICO_RS18425 or ICO_RS20130) or ICO_RS11420.
- L-alanylglycine + Water <=> L-alanine + Glycine in the cytosol. Hydrolysis of L-alanylglycine (EC 3.4.11.23), encoded by (WP_016082232.1 or ICO_RS00280 or ICO_RS25775 or ICO_RS07175) or ICO_RS23710 or (ICO_RS20130 or ICO_RS18425) or ICO_RS11420.
- L-alanyl-L-histidine + Water <=> L-alanine + L-histidine in the cytosol. Hydrolysis of L-alanyl-L-histidine (EC 3.4.11.23), encoded by (WP_016082232.1 or ICO_RS07175 or ICO_RS25775 or ICO_RS00280) or ICO_RS23710 or (ICO_RS18425 or ICO_RS20130) or ICO_RS11420.
- L-alanyl-L-leucine + Water <=> L-alanine + L-leucine in the cytosol. Hydrolysis of L-alanyl-L-leucine (EC 3.4.11.23), encoded by (WP_016082232.1 or ICO_RS00280 or ICO_RS25775 or ICO_RS07175) or ICO_RS23710 or (ICO_RS18425 or ICO_RS20130) or ICO_RS11420.
- L-alanyl-L-threonine + Water <=> L-alanine + L-threonine in the cytosol. Hydrolysis of L-alanyl-L-threonine (EC 3.4.11.23), encoded by (ICO_RS00280 or ICO_RS25775 or ICO_RS07175 or WP_016082232.1) or ICO_RS23710 or (ICO_RS18425 or ICO_RS20130) or ICO_RS11420.
- Water + L-methionyl-L-alanine <=> L-alanine + L-methionine in the cytosol. Hydrolysis of L-methionyl-L-alanine (EC 3.4.11.23), encoded by (WP_016082232.1 or ICO_RS07175 or ICO_RS25775 or ICO_RS00280) or ICO_RS23710 or (ICO_RS20130 or ICO_RS18425) or ICO_RS11420.
- Glycyl-L-methionine + Water <=> Glycine + L-methionine in the cytosol. Hydrolysis of Glycyl-L-methionine (EC 3.4.11.23), encoded by (WP_016082232.1 or ICO_RS07175 or ICO_RS25775 or ICO_RS00280) or ICO_RS23710 or (ICO_RS20130 or ICO_RS18425) or ICO_RS11420.
- Glycyl-L-asparagine + Water <=> L-asparagine + Glycine in the cytosol. Hydrolysis of Glycyl-L-asparagine (EC 3.4.11.23), encoded by (WP_016082232.1 or ICO_RS25775 or ICO_RS00280 or ICO_RS07175) or ICO_RS23710 or (ICO_RS20130 or ICO_RS18425) or ICO_RS11420.
- Glycyl-L-aspartate + Water <=> L-aspartate + Glycine in the cytosol. Hydrolysis of Glycyl-L-aspartate (EC 3.4.11.23), encoded by (WP_016082232.1 or ICO_RS07175 or ICO_RS00280 or ICO_RS25775) or ICO_RS23710 or (ICO_RS18425 or ICO_RS20130) or ICO_RS11420.
- Glycyl-L-glutamine + Water <=> L-glutamine + Glycine in the cytosol. Hydrolysis of Glycyl-L-glutamine (EC 3.4.11.23), encoded by (WP_016082232.1 or ICO_RS07175 or ICO_RS00280 or ICO_RS25775) or ICO_RS23710 or (ICO_RS18425 or ICO_RS20130) or ICO_RS11420.
- Glycyl-L-glutamate + Water <=> L-glutamate + Glycine in the cytosol. Hydrolysis of Glycyl-L-glutamate (EC 3.4.11.23), encoded by (WP_016082232.1 or ICO_RS07175 or ICO_RS25775 or ICO_RS00280) or ICO_RS23710 or (ICO_RS20130 or ICO_RS18425) or ICO_RS11420.
- Glycylleucine + Water <=> Glycine + L-leucine in the cytosol. Hydrolysis of Glycylleucine (EC 3.4.11.2), encoded by (ICO_RS25775 or ICO_RS00280 or ICO_RS07175 or WP_016082232.1) or ICO_RS23710 or (ICO_RS20130 or ICO_RS18425) or ICO_RS11420.
- Glycylphenylalanine + Water <=> Glycine + L-phenylalanine in the cytosol. Hydrolysis of Glycylphenylalanine (EC 3.4.11.2), encoded by (WP_016082232.1 or ICO_RS00280 or ICO_RS25775 or ICO_RS07175) or ICO_RS23710 or (ICO_RS18425 or ICO_RS20130) or ICO_RS11420.
- Glycylproline + Water <=> Glycine + L-proline in the cytosol. Hydrolysis of Prolylglycine (EC 3.4.13.18), encoded by (WP_016082232.1 or ICO_RS25775 or ICO_RS00280 or ICO_RS07175) or ICO_RS23710 or (ICO_RS18425 or ICO_RS20130) or ICO_RS11420.
- Glycyl-L-tyrosine + Water <=> Glycine + L-tyrosine in the cytosol. Hydrolysis of Glycyl-L-tyrosine (EC 3.4.11.23), encoded by (ICO_RS07175 or ICO_RS25775 or ICO_RS00280 or WP_016082232.1) or ICO_RS23710 or (ICO_RS18425 or ICO_RS20130) or ICO_RS11420.
- Gly-Cys + Water => L-cysteine + Glycine in the cytosol. Gly-Cys aminopeptidase, encoded by (ICO_RS00280 or ICO_RS25775 or ICO_RS07175 or WP_016082232.1) or ICO_RS23710 or (ICO_RS18425 or ICO_RS20130) or ICO_RS11420.